Cardiolipin Biosynthesis CL(15:0/20:1(11Z)/20:1(11Z)/20:1(11Z)) (SMP0098189, PW099212)

Organism: Drosophila melanogaster
Category: Metabolite Pathway / Metabolic

Summary
Cardiolipin (CL) is an important component of the inner mitochondrial membrane where it constitutes about 20% of the total lipid composition. It is essential for the optimal function of numerous enzymes that are involved in mitochondrial energy metabolism (Wikipedia). Cardiolipin biosynthesis occurs mainly in the mitochondria, but there also exists an alternative synthesis route for CDP-diacylglycerol that takes place in the endoplasmic reticulum. This second route may supplement this pathway. All membrane-localized enzymes are coloured dark green in the image. First, dihydroxyacetone phosphate (or glycerone phosphate) from glycolysis is used by the cytosolic enzyme glycerol-3-phosphate dehydrogenase [NAD(+)] to synthesize sn-glycerol 3-phosphate. Second, the mitochondrial outer membrane enzyme glycerol-3-phosphate acyltransferase esterifies an acyl-group to the sn-1 position of sn-glycerol 3-phosphate to form 1-acyl-sn-glycerol 3-phosphate (lysophosphatidic acid or LPA). Third, the enzyme 1-acyl-sn-glycerol-3-phosphate acyltransferase converts LPA into phosphatidic acid (PA or 1,2-diacyl-sn-glycerol 3-phosphate) by esterifying an acyl-group to the sn-2 position of the glycerol backbone. PA is then transferred to the inner mitochondrial membrane to continue cardiolipin synthesis. Fourth, magnesium-dependent phosphatidate cytidylyltransferase catalyzes the conversion of PA into CDP-diacylglycerol. Fifth, CDP-diacylglycerol--glycerol-3-phosphate 3-phosphatidyltransferase synthesizes phosphatidylglycerophosphate (PGP). Sixth, phosphatidylglycerophosphatase and protein-tyrosine phosphatase dephosphorylates PGP to form phosphatidylglycerol (PG). Last, cardiolipin synthase catalyzes the synthesis of cardiolipin by transferring a phosphatidyl group from a second CDP-diacylglycerol to PG. It requires a divalent metal cation cofactor.

Reactions
1. NADH + Dihydroxyacetone phosphate + Hydrogen Ion => NAD + Glycerol 3-phosphate; catalysed by Glycerol-3-phosphate dehydrogenase [NAD(+)], cytoplasmic (Gpdh)
2. Pentadecanoyl-CoA + Glycerol 3-phosphate => Coenzyme A + LPA(15:0/0:0); catalysed by BcDNA.GH07066 (mino)
3. Gondoyl-CoA + LPA(15:0/0:0) => Coenzyme A + PA(15:0/20:1(11Z)); catalysed by 1-acyl-sn-glycerol-3-phosphate acyltransferase (Agpat1)
4. Transport: PA(15:0/20:1(11Z)) [Mitochondrial Outer Membrane] => PA(15:0/20:1(11Z)) [Mitochondrial Inner Membrane]
5. PA(15:0/20:1(11Z)) + Cytidine triphosphate => CDP-DG(15:0/20:1(11Z)) + Pyrophosphate; catalysed by Phosphatidate cytidylyltransferase (CdsA-RA); EC 2.7.7.41
6. CDP-DG(15:0/20:1(11Z)) + Glycerol 3-phosphate => Cytidine monophosphate + PGP(15:0/20:1(11Z)); catalysed by CDP-diacylglycerol--glycerol-3-phosphate 3-phosphatidyltransferase (PL D); EC 2.7.8.5
7. Water + PGP(15:0/20:1(11Z)) => PG(15:0/20:1(11Z)) + Phosphate; catalysed by Phosphatidylglycerophosphatase and protein-tyrosine phosphatase 1 (PTPMT1)
8. PG(15:0/20:1(11Z)) + CDP-DG(20:1(11Z)/20:1(11Z)) => Cytidine monophosphate + CL(15:0/20:1(11Z)/20:1(11Z)/20:1(11Z)); catalysed by Probable cardiolipin synthase (CMP-forming) (CLS)

Linked pathways
Glycolysis via Dihydroxyacetone phosphate

Proteins
Phosphatidate cytidylyltransferase (CdsA-RA, B6IDT4); BcDNA.GH07066 (mino, Q9Y137); 1-acyl-sn-glycerol-3-phosphate acyltransferase (Agpat1, Q9VYJ4); Glycerol-3-phosphate dehydrogenase [NAD(+)], cytoplasmic (Gpdh, Q9VML0); CDP-diacylglycerol--glycerol-3-phosphate 3-phosphatidyltransferase (PL D, Q9VE36); Phosphatidylglycerophosphatase and protein-tyrosine phosphatase 1 (PTPMT1, Q9VCI6); Probable cardiolipin synthase (CMP-forming) (CLS, Q9VBN4)

Metabolites
CDP-DG(15:0/20:1(11Z)); CDP-DG(20:1(11Z)/20:1(11Z)); CL(15:0/20:1(11Z)/20:1(11Z)/20:1(11Z)); Coenzyme A; Cytidine monophosphate; Cytidine triphosphate; Dihydroxyacetone phosphate; Glycerol 3-phosphate; Gondoyl-CoA; Hydrogen Ion; LPA(15:0/0:0); NAD; NADH; PA(15:0/20:1(11Z)); PG(15:0/20:1(11Z)); PGP(15:0/20:1(11Z)); Pentadecanoyl-CoA; Phosphate; Pyrophosphate; Water

References
PMID 21676256, PMID 22409430, PMID 21985965, PMID 10731132, PMID 12537568, PMID 12537572